One subsystem of AGORA2 Enterococcus faecium TX0133B, a genome-scale metabolic model of Enterococcus faecium TX0133B, version 2.01: 6 reactions and 6 genes.

1. 1-alpha-D-Galactosyl-myo-inositol galactohydrolase
   Galactinol + H2O <-> D-Galactose + myo-inositol  (cytosol)
   Genes: WP_002296814.1

2. ATP:1D-Myo-Inositol-1, 3, 4, 6-Tetrakisphosphate 5-Phosphotransferase, EC 2.7.1.140
   ATP + myo-inositol 1,3,4,6-tetrakisphosphate(8-) -> ADP + H+ + myo-inositol 1,3,4,5,6-pentakisphosphate(10-)  (cytosol)
   Genes: WP_002288288.1 or HMPREF9526_RS11970 or HMPREF9526_RS12940

3. Myo-Inositol 1-Phosphatase, EC 3.1.3.25
   H2O + 1D-myo-inositol 1-phosphate(2-) -> myo-inositol + phosphate  (cytosol)
   Genes: HMPREF9526_RS09140

4. Myo-Inositol 3-Phosphatase, EC 3.1.3.25
   H2O + 1D-myo-inositol 3-phosphate(2-) -> myo-inositol + phosphate  (cytosol)
   Genes: HMPREF9526_RS09140

5. Myo-Inositol 4-Phosphatase, EC 3.1.3.25
   H2O + 1D-myo-inositol 4-phosphate(2-) -> myo-inositol + phosphate  (cytosol)
   Genes: HMPREF9526_RS09140

6. ATP:1-phosphatidyl-1D-myo-inositol-4-phosphate 5-phosphotransferase
   ATP + 1-phosphatidyl-1D-myo-inositol 4-phosphate(3-) <-> ADP + H+ + phosphatidylinositol 4,5-bisphosphate  (cytosol)
   Genes: E6A31_RS07445 [WP_002289138.1]

Genes: WP_002296814.1, WP_002288288.1, HMPREF9526_RS11970, HMPREF9526_RS12940, HMPREF9526_RS09140, E6A31_RS07445

Subsystem: Inositol phosphate metabolism